Carnitine shuttle (cytosolic) in Homo sapiens
Subsystem of Generic genome-scale metabolic model of Homo sapiens (QuantitativeBiology/ai-hackathon-humangem), a genome-scale metabolic model of Homo sapiens. It holds 57 reactions and 3 genes.

reaction | equation | compartment | EC | gene rule | PMID
MAR02591: Acetyl-CoA:carnitine O-acetyltransferase | CoA + O-acetylcarnitine ⇌ acetyl-CoA + L-carnitine | cytosol | 2.3.1.21 | CPT1A or CPT1C or CPT1B | 14598172, 2351134, 6361812, 8132483
MAR00159: carnitine O-palmitoyltransferase (butyryl-CoA) | butyryl-CoA + L-carnitine ⇌ CoA + O-butanoylcarnitine | cytosol | 2.3.1.21 | CPT1A or CPT1C or CPT1B | 12133002, 4475632, 5810070
MAR02594: carnitine O-palmitoyltransferase (O-propanoylcarnitine) | CoA + O-propanoylcarnitine ⇌ L-carnitine + propanoyl-CoA | cytosol | 2.3.1.21 | CPT1A or CPT1C or CPT1B | 12133002, 4475632, 5810070
MAR02599: palmitoyl-CoA:L-carnitine O-palmitoyltransferase | CoA + malonyl-carnitine ⇌ L-carnitine + malonyl-CoA | cytosol | 2.3.1.21 | CPT1A or CPT1C or CPT1B | 1735445, 1988962, 2355017, 6361812, 7892212
MAR02602: carnitine O-palmitoyltransferase (dodecanoylcarnitine) | CoA + dodecanoylcarnitine ⇌ lauroyl-CoA + L-carnitine | cytosol | 2.3.1.21 | CPT1A or CPT1C or CPT1B | 12828998, 9498103, 3955080
MAR02605: carnitine O-palmitoyltransferase (tridecanoylcarnitine) | CoA + tridecanoylcarnitine ⇌ L-carnitine + tridecanoyl-CoA | cytosol | 2.3.1.21 | CPT1A or CPT1C or CPT1B | -
MAR02608: carnitine O-palmitoyltransferase (tetradecanoylcarnitine) | CoA + tetradecanoylcarnitine ⇌ L-carnitine + myristoyl-CoA | cytosol | 2.3.1.21 | CPT1A or CPT1C or CPT1B | -
MAR02611: carnitine O-palmitoyltransferase ((9E)-tetradecenoyl-CoA) | (9E)-tetradecenoyl-CoA + L-carnitine ⇌ CoA + tetradecenoylcarnitine(5) | cytosol | 2.3.1.21 | CPT1A or CPT1C or CPT1B | -
MAR02614: carnitine O-palmitoyltransferase ((7Z)-tetradecenoyl-CoA) | (7Z)-tetradecenoyl-CoA + L-carnitine ⇌ CoA + tetradecenoylcarnitine(7) | cytosol | 2.3.1.21 | CPT1A or CPT1C or CPT1B | -
MAR02620: carnitine O-palmitoyltransferase (5-tetradecenoyl-CoA) | 5-tetradecenoyl-CoA + L-carnitine ⇌ CoA + tetradecenoylcarnitine(9) | cytosol | 2.3.1.21 | CPT1A or CPT1C or CPT1B | -
MAR02623: carnitine O-palmitoyltransferase (pentadecanoylcarnitine) | CoA + pentadecanoylcarnitine ⇌ L-carnitine + pentadecanoyl-CoA | cytosol | 2.3.1.21 | CPT1A or CPT1C or CPT1B | -
MAR02626: palmitoyl-CoA:L-carnitine O-palmitoyltransferase | CoA + L-palmitoylcarnitine ⇌ L-carnitine + palmitoyl-CoA | cytosol | 2.3.1.21 | CPT1A or CPT1C or CPT1B | 1735445, 1988962, 2355017, 6361812, 7892212, 14517221, 9691089, 11790793, 14711372, 11356169, 9344464
MAR02633: carnitine O-palmitoyltransferase (7-hexadecenoyl-CoA) | 7-hexadecenoyl-CoA + L-carnitine ⇌ CoA + hexadecenoylcarnitine(9) | cytosol | 2.3.1.21 | CPT1A or CPT1C or CPT1B | -
MAR02636: palmitoyl-CoA:L-carnitine O-palmitoyltransferase | CoA + palmitoleoyl-carnitine ⇌ L-carnitine + palmitoleoyl-CoA | cytosol | 2.3.1.21 | CPT1A or CPT1C or CPT1B | 1735445, 1988962, 2355017, 6361812, 7892212
MAR02642: carnitine O-palmitoyltransferase (heptadecanoylcarnitine) | CoA + heptadecanoylcarnitine ⇌ heptadecanoyl-CoA + L-carnitine | cytosol | 2.3.1.21 | CPT1A or CPT1C or CPT1B | -
MAR02648: carnitine O-palmitoyltransferase ((10Z)-heptadecenoyl-CoA) | (10Z)-heptadecenoyl-CoA + L-carnitine ⇌ CoA + heptadecenoylcarnitine(7) | cytosol | 2.3.1.21 | CPT1A or CPT1C or CPT1B | -
MAR02651: carnitine O-palmitoyltransferase (9-heptadecenoyl-CoA) | 9-heptadecenoyl-CoA + L-carnitine ⇌ CoA + heptadecenoylcarnitine(8) | cytosol | 2.3.1.21 | CPT1A or CPT1C or CPT1B | -
MAR02654: carnitine O-palmitoyltransferase (stearoylcarnitine) | CoA + stearoylcarnitine ⇌ L-carnitine + stearoyl-CoA | cytosol | 2.3.1.21 | CPT1A or CPT1C or CPT1B | -
MAR02657: carnitine O-palmitoyltransferase ((13Z)-octadecenoyl-CoA) | (13Z)-octadecenoyl-CoA + L-carnitine ⇌ CoA + octadecenoylcarnitine(5) | cytosol | 2.3.1.21 | CPT1A or CPT1C or CPT1B | -
MAR02660: carnitine O-palmitoyltransferase (octadecenoylcarnitine(7)) | CoA + (11Z)-octadecenoylcarnitine ⇌ cis-vaccenoyl-CoA + L-carnitine | cytosol | 2.3.1.21 | CPT1A or CPT1C or CPT1B | -
MAR02663: carnitine O-palmitoyltransferase (L-oleoylcarnitine) | CoA + L-oleoylcarnitine ⇌ L-carnitine + oleoyl-CoA | cytosol | 2.3.1.21 | CPT1A or CPT1C or CPT1B | 1735445, 1988962, 2355017, 6361812, 7892212
MAR02666: carnitine O-palmitoyltransferase ((9E)-octadecenoyl-CoA) | (9E)-octadecenoyl-CoA + L-carnitine ⇌ (9E)-octadecenoylcarnitine + CoA | cytosol | 2.3.1.21 | CPT1A or CPT1C or CPT1B | -
MAR02669: carnitine O-palmitoyltransferase ((7Z)-octadecenoyl-CoA) | (7Z)-octadecenoyl-CoA + L-carnitine ⇌ CoA + (7Z)-octadecenoylcarnitine | cytosol | 2.3.1.21 | CPT1A or CPT1C or CPT1B | -
MAR02672: carnitine O-palmitoyltransferase ((6Z,9Z)-octadecadienoyl-CoA) | (6Z,9Z)-octadecadienoyl-CoA + L-carnitine ⇌ (6Z,9Z)-octadecadienoylcarnitine + CoA | cytosol | 2.3.1.21 | CPT1A or CPT1C or CPT1B | -
MAR02675: carnitine O-palmitoyltransferase (nonadecanoylcarnitine) | CoA + nonadecanoylcarnitine ⇌ L-carnitine + nonadecanoyl-CoA | cytosol | 2.3.1.21 | CPT1A or CPT1C or CPT1B | -
MAR02678: carnitine O-palmitoyltransferase (eicosanoylcarnitine) | CoA + eicosanoylcarnitine ⇌ eicosanoyl-CoA + L-carnitine | cytosol | 2.3.1.21 | CPT1A or CPT1C or CPT1B | -
MAR02681: carnitine O-palmitoyltransferase ((13Z)-eicosenoyl-CoA) | (13Z)-eicosenoyl-CoA + L-carnitine ⇌ CoA + eicosenoylcarnitine(7) | cytosol | 2.3.1.21 | CPT1A or CPT1C or CPT1B | -
MAR02684: carnitine O-palmitoyltransferase ((11Z)-eicosenoyl-CoA) | (11Z)-eicosenoyl-CoA + L-carnitine ⇌ CoA + eicosenoylcarnitine(9) | cytosol | 2.3.1.21 | CPT1A or CPT1C or CPT1B | -
MAR02687: carnitine O-palmitoyltransferase (9-eicosenoyl-CoA) | 9-eicosenoyl-CoA + L-carnitine ⇌ CoA + eicosenoylcarnitine(11) | cytosol | 2.3.1.21 | CPT1A or CPT1C or CPT1B | -
MAR02690: carnitine O-palmitoyltransferase ((8Z,11Z)-eicosadienoyl-CoA) | (8Z,11Z)-eicosadienoyl-CoA + L-carnitine ⇌ (8Z,11Z)-eicosadienoylcarnitine + CoA | cytosol | 2.3.1.21 | CPT1A or CPT1C or CPT1B | -
MAR02693: carnitine O-palmitoyltransferase ((5Z,8Z,11Z)-eicosatrienoyl-CoA) | (5Z,8Z,11Z)-eicosatrienoyl-CoA + L-carnitine ⇌ (5Z,8Z,11Z)-eicosatrienoylcarnitine + CoA | cytosol | 2.3.1.21 | CPT1A or CPT1C or CPT1B | -
MAR02699: carnitine O-palmitoyltransferase (heneicosanoylcarnitine) | CoA + heneicosanoylcarnitine ⇌ heneicosanoyl-CoA + L-carnitine | cytosol | 2.3.1.21 | CPT1A or CPT1C or CPT1B | -
MAR02702: carnitine O-palmitoyltransferase (docosanoylcarnitine) | CoA + docosanoylcarnitine ⇌ docosanoyl-CoA + L-carnitine | cytosol | 2.3.1.21 | CPT1A or CPT1C or CPT1B | -
MAR02705: carnitine O-palmitoyltransferase ((13Z)-docosenoyl-CoA) | (13Z)-docosenoyl-CoA + L-carnitine ⇌ CoA + docosenoylcarnitine | cytosol | 2.3.1.21 | CPT1A or CPT1C or CPT1B | -
MAR02708: carnitine O-palmitoyltransferase ((11Z)-docosenoyl-CoA) | (11Z)-docosenoyl-CoA + L-carnitine ⇌ CoA + docosenoylcarnitine(11) | cytosol | 2.3.1.21 | CPT1A or CPT1C or CPT1B | -
MAR02711: carnitine O-palmitoyltransferase (octadecatrienoylcarnitine) | CoA + octadecatrienoylcarnitine ⇌ L-carnitine + linolenoyl-CoA | cytosol | 2.3.1.21 | CPT1A or CPT1C or CPT1B | -
MAR02714: carnitine O-palmitoyltransferase ((6Z,9Z,12Z,15Z)-octadecatetraenoyl-CoA) | (6Z,9Z,12Z,15Z)-octadecatetraenoyl-CoA + L-carnitine ⇌ (6Z,9Z,12Z,15Z)-octadecatetraenoylcarnitine + CoA | cytosol | 2.3.1.21 | CPT1A or CPT1C or CPT1B | -
MAR02717: carnitine O-palmitoyltransferase ((8Z,11Z,14Z,17Z)-eicosatetraenoyl-CoA) | (8Z,11Z,14Z,17Z)-eicosatetraenoyl-CoA + L-carnitine ⇌ (8Z,11Z,14Z,17Z)-eicosatetraenoylcarnitine + CoA | cytosol | 2.3.1.21 | CPT1A or CPT1C or CPT1B | -
MAR02720: carnitine O-palmitoyltransferase ((5Z,8Z,11Z,14Z,17Z)-eicosapentaenoyl-CoA) | (5Z,8Z,11Z,14Z,17Z)-eicosapentaenoyl-CoA + L-carnitine ⇌ (5Z,8Z,11Z,14Z,17Z)-eicosapentaenoylcarnitine + CoA | cytosol | 2.3.1.21 | CPT1A or CPT1C or CPT1B | -
MAR02726: carnitine O-palmitoyltransferase ((7Z,10Z,13Z,16Z,19Z)-docosapentaenoyl-CoA) | (7Z,10Z,13Z,16Z,19Z)-docosapentaenoyl-CoA + L-carnitine ⇌ (7Z,10Z,13Z,16Z,19Z)-docosapentaenoylcarnitine + CoA | cytosol | 2.3.1.21 | CPT1A or CPT1C or CPT1B | -
MAR02730: carnitine O-palmitoyltransferase ((4Z,7Z,10Z,13Z,16Z,19Z)-docosahexaenoyl-CoA) | (4Z,7Z,10Z,13Z,16Z,19Z)-docosahexaenoyl-CoA + L-carnitine ⇌ CoA + docosahexaenoylcarnitine | cytosol | 2.3.1.21 | CPT1A or CPT1C or CPT1B | -
MAR02733: carnitine O-palmitoyltransferase ((11Z,14Z,17Z)-eicosatrienoyl-CoA) | (11Z,14Z,17Z)-eicosatrienoyl-CoA + L-carnitine ⇌ (11Z,14Z,17Z)-eicosatrienoylcarnitine + CoA | cytosol | 2.3.1.21 | CPT1A or CPT1C or CPT1B | -
MAR02736: carnitine O-palmitoyltransferase (13,16,19-docosatrienoyl-CoA) | 13,16,19-docosatrienoyl-CoA + L-carnitine ⇌ 13,16,19-docosatrienoylcarnitine + CoA | cytosol | 2.3.1.21 | CPT1A or CPT1C or CPT1B | -
MAR02739: carnitine O-palmitoyltransferase (10,13,16,19-docosatetraenoyl-CoA) | 10,13,16,19-docosatetraenoyl-CoA + L-carnitine ⇌ 10,13,16,19-docosatetraenoylcarnitine + CoA | cytosol | 2.3.1.21 | CPT1A or CPT1C or CPT1B | -
MAR02742: palmitoyl-CoA:L-carnitine O-palmitoyltransferase | CoA + linoleic-carnitine ⇌ L-carnitine + linoleoyl-CoA | cytosol | 2.3.1.21 | CPT1A or CPT1C or CPT1B | 1735445, 1988962, 2355017, 6361812, 7892212
MAR02746: carnitine O-palmitoyltransferase (gamma-linolenoylcarnitine) | CoA + gamma-linolenoylcarnitine ⇌ gamma-linolenoyl-CoA + L-carnitine | cytosol | 2.3.1.21 | CPT1A or CPT1C or CPT1B | -
MAR02752: carnitine O-palmitoyltransferase (eicosatrienoylcarnitine) | CoA + eicosatrienoylcarnitine ⇌ dihomo-gamma-linolenoyl-CoA + L-carnitine | cytosol | 2.3.1.21 | CPT1A or CPT1C or CPT1B | -
MAR02755: palmitoyl-CoA:L-carnitine O-palmitoyltransferase | arachidonyl-carnitine + CoA ⇌ arachidonoyl-CoA + L-carnitine | cytosol | 2.3.1.21 | CPT1A or CPT1C or CPT1B | 1735445, 1988962, 2355017, 6361812, 7892212
MAR02759: carnitine O-palmitoyltransferase ((7Z,10Z,13Z,16Z)-docosatetraenoyl-CoA) | (7Z,10Z,13Z,16Z)-docosatetraenoyl-CoA + L-carnitine ⇌ CoA + docosatetraenoylcarnitine | cytosol | 2.3.1.21 | CPT1A or CPT1C or CPT1B | -
MAR02762: carnitine O-palmitoyltransferase ((4Z,7Z,10Z,13Z,16Z)-docosapentaenoyl-CoA) | (4Z,7Z,10Z,13Z,16Z)-docosapentaenoyl-CoA + L-carnitine ⇌ (4Z,7Z,10Z,13Z,16Z)-docosapentaenoylcarnitine + CoA | cytosol | 2.3.1.21 | CPT1A or CPT1C or CPT1B | -
MAR02768: carnitine O-palmitoyltransferase ((11Z,14Z)-eicosadienoyl-CoA) | (11Z,14Z)-eicosadienoyl-CoA + L-carnitine ⇌ CoA + eicosadienoylcarnitine | cytosol | 2.3.1.21 | CPT1A or CPT1B | -
MAR02771: carnitine O-palmitoyltransferase ((13Z,16Z)-docosadienoyl-CoA) | (13Z,16Z)-docosadienoyl-CoA + L-carnitine ⇌ (13Z,16Z)-docosadienoylcarnitine + CoA + H+ | cytosol | 2.3.1.21 | CPT1A or CPT1C or CPT1B | -
MAR02774: carnitine O-palmitoyltransferase (10,13,16-docosatrienoyl-CoA) | 10,13,16-docosatrienoyl-CoA + L-carnitine ⇌ 10,13,16-docosatrienoylcarnitine + CoA | cytosol | 2.3.1.21 | CPT1A or CPT1C or CPT1B | -
MAR02877: carnitine O-palmitoyltransferase (12,15,18,21-tetracosatetraenoyl-CoA) | 12,15,18,21-tetracosatetraenoyl-CoA + L-carnitine ⇌ 12,15,18,21-tetracosatetraenoylcarnitine + CoA | cytosol | 2.3.1.21 | CPT1A or CPT1C or CPT1B | -
MAR03032: Octanoyl-CoA:L-carnitine O-octanoyltransferase | CoA + L-octanoylcarnitine ⇌ L-carnitine + octanoyl-CoA | cytosol | 2.3.1.21 | CPT1A or CPT1C or CPT1B | 1735445, 1988962, 2355017, 6361812, 7892212
MAR03521: 4(R),8-dimethyl-nonanoyl-CoA to 4,8-dimethylnonanoylcarnitine conversion | 4(R),8-dimethyl-nonanoyl-CoA + L-carnitine ⇌ 4,8-dimethylnonanoylcarnitine + CoA | cytosol | - | - | -
MAR08419: 2(S),6-dimethyl-heptanoyl-CoA to 2,6-dimethylheptanoyl-carnitine conversion | 2(S),6-dimethyl-heptanoyl-CoA + L-carnitine ⇌ 2,6-dimethylheptanoyl-carnitine + CoA | cytosol | - | - | -

Genes: CPT1A, CPT1C, CPT1B